AGORA2 Bacteroides vulgatus ERR2230095: Pentose phosphate pathway
Organism: Bacteroides vulgatus ERR2230095
20 reactions and 18 genes.

- ATP + 2-deoxy-D-ribose => 2-deoxy-D-ribose 5-phosphate(2-) + ADP + H+ in the cytosol. Deoxyribokinase (EC 2.7.1.15), encoded by ERR2230095.contigs.RAST.CDS.2589.
- 2-deoxy-D-ribose 5-phosphate(2-) <=> Acetaldehyde + Glyceraldehyde 3-phosphate in the cytosol. 2-Deoxy-D-ribose-5-phosphate acetaldehyde-lyase (EC 4.1.2.4), encoded by ERR2230095.contigs.RAST.CDS.474.
- Glyceraldehyde 3-phosphate + Sedoheptulose 7-phosphate <=> D-Erythrose 4-phosphate + D-Fructose 6-phosphate in the cytosol. Transaldolase (EC 2.2.1.2), encoded by ERR2230095.contigs.RAST.CDS.2879.
- Sedoheptulose 1,7-bisphosphate <=> Dihydroxyacetone phosphate + D-Erythrose 4-phosphate in the cytosol. Sedoheptulose 1,7-bisphosphate D-glyceraldehyde-3-phosphate-lyase (EC 4.1.2.13), encoded by ERR2230095.contigs.RAST.CDS.4316 or ERR2230095.contigs.RAST.CDS.1908.
- D-Erythrose 4-phosphate + D-xylulose 5-phosphate(2-) <=> D-Fructose 6-phosphate + Glyceraldehyde 3-phosphate in the cytosol. Transketolase (EC 2.2.1.1), encoded by ERR2230095.contigs.RAST.CDS.3927 or ERR2230095.contigs.RAST.CDS.3427 or ERR2230095.contigs.RAST.CDS.3426.
- alpha-D-Ribose 5-phosphate + D-xylulose 5-phosphate(2-) <=> Glyceraldehyde 3-phosphate + Sedoheptulose 7-phosphate in the cytosol. Transketolase (EC 2.2.1.1), encoded by ERR2230095.contigs.RAST.CDS.3927 or ERR2230095.contigs.RAST.CDS.3427 or ERR2230095.contigs.RAST.CDS.3426.
- ATP + Sedoheptulose 7-phosphate => ADP + H+ + Sedoheptulose 1,7-bisphosphate in the cytosol. ATPSedoheptulose 7-phosphate 1-phosphotransferase (EC 2.7.1.11), encoded by ERR2230095.contigs.RAST.CDS.435 or ERR2230095.contigs.RAST.CDS.4574.
- 2-Dehydro-3-deoxy-D-gluconate 6-phosphate => Glyceraldehyde 3-phosphate + Pyruvate in the cytosol. 2-dehydro-3-deoxy-phosphogluconate aldolase (EC 4.1.2.14), no gene assigned.
- beta-D-glucose 6-phosphate + NADP+ <=> 6-phospho-D-glucono-1,5-lactone + H+ + NADPH in the cytosol. beta-D-Glucose-6-phosphateNADP+ 1-oxoreductase (EC 1.1.1.49), encoded by ERR2230095.contigs.RAST.CDS.1709.
- 6-phospho-D-glucono-1,5-lactone + H2O => 6-Phospho-D-gluconate + H+ in the cytosol. 6-Phosphogluconolactonase (EC 3.1.1.31), encoded by ERR2230095.contigs.RAST.CDS.1710.
- 6-Phospho-D-gluconate + NADP+ => CO2 + NADPH + D-ribulose 5-phosphate(2-) in the cytosol. Phosphogluconate Dehydrogenase (EC 1.1.1.351, 1.1.1.44), encoded by ERR2230095.contigs.RAST.CDS.1708.
- D-ribulose 5-phosphate(2-) <=> D-xylulose 5-phosphate(2-) in the cytosol. Ribulose 5-Phosphate 3-Epimerase (EC 5.1.3.1), encoded by ERR2230095.contigs.RAST.CDS.2114.
- alpha-D-Ribose 5-phosphate <=> D-ribulose 5-phosphate(2-) in the cytosol. Ribose-5-Phosphate Isomerase (EC 5.3.1.6), encoded by ERR2230095.contigs.RAST.CDS.3926.
- 6-Phospho-D-gluconate + NAD+ => CO2 + NADH + D-ribulose 5-phosphate(2-) in the cytosol. phosphogluconate dehydrogenase, NAD-dependent, encoded by ERR2230095.contigs.RAST.CDS.1708.
- D-Glucose 6-phosphate + NADP+ => 6-phospho-D-glucono-1,5-lactone + H+ + NADPH in the cytosol. glucose 6-phosphate dehydrogenase, encoded by ERR2230095.contigs.RAST.CDS.1709.
- ATP + D-ribose => ADP + H+ + alpha-D-Ribose 5-phosphate in the cytosol. Ribokinase (EC 2.7.1.15), encoded by ERR2230095.contigs.RAST.CDS.2589.
- ATP + alpha-D-Ribose 5-phosphate <=> AMP + H+ + 5-Phospho-alpha-D-ribose 1-diphosphate in the cytosol. Phosphoribosylpyrophosphate Synthetase (EC 2.7.6.1), encoded by ERR2230095.contigs.RAST.CDS.759.
- ATP + D-ribulose => ADP + H+ + D-ribulose 5-phosphate(2-) in the cytosol. D-Ribulokinase (EC 2.7.1.47), encoded by ERR2230095.contigs.RAST.CDS.3928.
- ATP + L-Ribulose => ADP + H+ + L-Ribulose 5-phosphate in the cytosol. L-ribulokinase (L-ribulose) (EC 2.7.1.16), encoded by ERR2230095.contigs.RAST.CDS.3928.
- ATP + D-xylulose => ADP + H+ + D-xylulose 5-phosphate(2-) in the cytosol. Xylulokinase (EC 2.7.1.17), encoded by ERR2230095.contigs.RAST.CDS.3825.